De Novo Triacylglycerol Biosynthesis TG(22:4(7Z,10Z,13Z,16Z)/22:5(4Z,7Z,10Z,13Z,16Z)/22:5(4Z,7Z,10Z,13Z,16Z)) (SMP0025381, PW026256)

Organism: Homo sapiens
Category: Metabolite Pathway / Metabolic

Description:
A triglyceride (TG, triacylglycerol, TAG, or triacylglyceride) is an ester derived from glycerol and three fatty acids. Triglycerides are the main constituents of body fat in humans and other animals, as well as vegetable fat. They are also present in the blood to enable the bidirectional transference of adipose fat and blood glucose from the liver, and are a major component of human skin oils. (Wikipedia) De novo biosynthesis of triglycerides is also known as the phosphatidic acid pathway, and it is mainly associated with the liver and adipose tissue. All membrane-localized enzymes are coloured dark green in the image. First, dihydroxyacetone phosphate (or glycerone phosphate) from glycolysis is used by the cytosolic enzyme glycerol-3-phosphate dehydrogenase [NAD(+)] to synthesize sn-glycerol 3-phosphate. Second, the mitochondrial outer membrane enzyme glycerol-3-phosphate acyltransferase esterifies an acyl-group to the sn-1 position of sn-glycerol 3-phosphate to form 1-acyl-sn-glycerol 3-phosphate (lysophosphatidic acid or LPA). The next three steps are localized to the endoplasmic reticulum membrane. The enzyme 1-acyl-sn-glycerol-3-phosphate acyltransferase converts LPA into phosphatidic acid (1,2-diacyl-sn-glycerol 3-phosphate) by esterifying an acyl-group to the sn-2 position of the glycerol backbone. Next, magnesium-dependent phosphatidate phosphatase catalyzes the conversion of phosphatidic acid into diacylglycerol. Last, the enzyme diacylglycerol O-acyltransferase synthesizes triacylglycerol from diacylglycerol and a fatty acyl-CoA.

Proteins:
Glycerol-3-phosphate acyltransferase 1, mitochondrial (GPAM, Q9HCL2); Glycerol-3-phosphate dehydrogenase [NAD(+)], cytoplasmic (GPD1, P21695); 1-acyl-sn-glycerol-3-phosphate acyltransferase alpha (AGPAT1, Q99943); Diacylglycerol O-acyltransferase 1 (DGAT1, O75907); Phosphatidate phosphatase LPIN1 (LPIN1, Q14693)

Metabolites:
Adrenoyl-CoA; Coenzyme A; DG(22:4(7Z,10Z,13Z,16Z)/22:5(4Z,7Z,10Z,13Z,16Z)/0:0); Dihydroxyacetone phosphate; Glycerol 3-phosphate; Hydrogen Ion; LPA(22:4(7Z,10Z,13Z,16Z)/0:0); NAD; NADH; Osbondoyl-CoA; PA(22:4(7Z,10Z,13Z,16Z)/22:5(4Z,7Z,10Z,13Z,16Z)); Phosphate; TG(22:4(7Z,10Z,13Z,16Z)/22:5(4Z,7Z,10Z,13Z,16Z)/22:5(4Z,7Z,10Z,13Z,16Z)); Water

Steps:
1. NADH + Dihydroxyacetone phosphate + Hydrogen Ion => NAD + Glycerol 3-phosphate; catalyst: Glycerol-3-phosphate dehydrogenase [NAD(+)], cytoplasmic (GPD1)
2. Glycerol 3-phosphate + Adrenoyl-CoA => Coenzyme A + LPA(22:4(7Z,10Z,13Z,16Z)/0:0); catalyst: Glycerol-3-phosphate acyltransferase 1, mitochondrial (GPAM)
3. Osbondoyl-CoA + LPA(22:4(7Z,10Z,13Z,16Z)/0:0) => Coenzyme A + PA(22:4(7Z,10Z,13Z,16Z)/22:5(4Z,7Z,10Z,13Z,16Z)); catalyst: 1-acyl-sn-glycerol-3-phosphate acyltransferase alpha (AGPAT1)
4. Water + PA(22:4(7Z,10Z,13Z,16Z)/22:5(4Z,7Z,10Z,13Z,16Z)) => DG(22:4(7Z,10Z,13Z,16Z)/22:5(4Z,7Z,10Z,13Z,16Z)/0:0) + Phosphate; catalyst: Phosphatidate phosphatase LPIN1 (LPIN1)
5. DG(22:4(7Z,10Z,13Z,16Z)/22:5(4Z,7Z,10Z,13Z,16Z)/0:0) + Osbondoyl-CoA => Coenzyme A + TG(22:4(7Z,10Z,13Z,16Z)/22:5(4Z,7Z,10Z,13Z,16Z)/22:5(4Z,7Z,10Z,13Z,16Z)); catalyst: Diacylglycerol O-acyltransferase 1 (DGAT1)

Linked pathways:
Glycolysis via Dihydroxyacetone phosphate

References:
PMID 18238778, PMID 21873652, PMID 16214399, PMID 8944226, PMID 24549054, PMID 7772607, PMID 14702039, PMID 17974005